One subsystem of 796 (emmaatlls/git_repository_emma), a genome-scale metabolic model of an organism or community that the file does not name: 16 reactions and 15 genes.
The model file names no subsystems; reactions are grouped by the subsystem or pathway that their identifiers have in BiGG, VMH, KEGG or MetaCyc, so a group may be only a fragment of its pathway.

reaction | equation | compartment | EC | gene rule | PMID
N-Acetylneuraminate pyruvate-lyase | N-Acetyl-D-mannosamine + H2O + Phosphoenolpyruvate <=> N-Acetylneuraminate + Phosphate | cytosol | 2.5.1.56 | CPMLCC_04543 | -
Murein polymerizing transglycosylase | 2 Undecaprenyl-diphospho-N-acetylmuramoyl-(N-acetylglucosamine)-L-ala-D-glu-meso-2,6-diaminopimeloyl-D-ala-D-ala [cytosol] => 2 H+ [cytosol] + Two linked disacharide pentapeptide murein units (uncrosslinked, middle of chain) [periplasm] + 2 Undecaprenyl diphosphate [cytosol] | several | - | CPMLCC_00061 or CPMLCC_01285 or CPMLCC_02729 or CPMLCC_03425 or CPMLCC_03656 or (CPMLCC_00074 and CPMLCC_03425) or (CPMLCC_00414 and CPMLCC_03425) or (CPMLCC_03425 and CPMLCC_03656) or (CPMLCC_00074 and CPMLCC_03034 and CPMLCC_03425) or (CPMLCC_00074 and CPMLCC_03425 and CPMLCC_03656) or (CPMLCC_00074 and CPMLCC_03425 and CPMLCC_03758) or (CPMLCC_00414 and CPMLCC_03425 and CPMLCC_03656) | -
Murein crosslinking transpeptidase 1A:(A2pm->D-ala) (periplasm) | Two linked disacharide pentapeptide murein units (uncrosslinked, middle of chain) => D-Alanine + Two disacharide linked murein units, pentapeptide crosslinked tetrapeptide (A2pm->D-ala) (middle of chain) | periplasm | - | CPMLCC_00413 or CPMLCC_03758 | -
Murein D,D-carboxypeptidase (murein5px4p) (periplasm) | H2O + Two disacharide linked murein units, pentapeptide crosslinked tetrapeptide (A2pm->D-ala) (middle of chain) => D-Alanine + Two disacharide linked murein units, tetrapeptide corsslinked tetrapeptide (A2pm->D-ala) (middle of chain) | periplasm | 3.4.16.4 | CPMLCC_01092 or CPMLCC_01575 or CPMLCC_04252 | -
Murein L,D-carboxypeptidase (murein5px4p) (periplasm) | H2O + Two disacharide linked murein units, pentapeptide crosslinked tetrapeptide (A2pm->D-ala) (middle of chain) => D-Alanyl-D-alanine + Two disacharide linked murein units, tripeptide crosslinked tetrapeptide (A2pm->D-ala) (middle of chain) | periplasm | 3.4.17.13 | CPMLCC_00534 | -
Murein crosslinking transpeptidase 1B:(A2pm->A2pm) (periplasm) | Two linked disacharide pentapeptide murein units (uncrosslinked, middle of chain) => D-Alanyl-D-alanine + Two disacharide linked murein units, pentapeptide corsslinked tripeptide (A2pm->A2pm) (middle of chain) | periplasm | - | CPMLCC_00413 or CPMLCC_00534 or CPMLCC_03758 | -
Murein L,D-carboxypeptidase (murein5px3p) (periplasm) | H2O + Two disacharide linked murein units, pentapeptide corsslinked tripeptide (A2pm->A2pm) (middle of chain) => D-Alanyl-D-alanine + Two disacharide linked murein units, tripeptide crosslinked tripeptide (A2pm->A2pm) (middle of chain) | periplasm | 3.4.17.13 | CPMLCC_00534 | -
Murein D,D-carboxypeptidase (murein5p5p) (periplasm) | H2O + Two linked disacharide pentapeptide murein units (uncrosslinked, middle of chain) => D-Alanine + Two linked disacharide pentapeptide and tetrapeptide murein units (uncrosslinked, middle of chain) | periplasm | 3.4.16.4 | CPMLCC_01092 or CPMLCC_01575 or CPMLCC_04252 | -
Murein D,D-carboxypeptidase (murein5p4p) (periplasm) | H2O + Two linked disacharide pentapeptide and tetrapeptide murein units (uncrosslinked, middle of chain) => D-Alanine + Two linked disacharide tetrapeptide murein units (uncrosslinked, middle of chain) | periplasm | 3.4.16.4 | CPMLCC_01092 or CPMLCC_01575 or CPMLCC_04252 | -
Murein L,D-carboxypeptidase (murein4p4p) (periplasm) | H2O + Two linked disacharide tetrapeptide murein units (uncrosslinked, middle of chain) => D-Alanine + Two linked disacharide tetrapeptide and tripeptide murein units (uncrosslinked, middle of chain) | periplasm | 3.4.17.13 | CPMLCC_00534 | -
Murein L,D-carboxypeptidase (murein4p3p) (periplasm) | H2O + Two linked disacharide tetrapeptide and tripeptide murein units (uncrosslinked, middle of chain) => D-Alanine + Two linked disacharide tripeptide murein units (uncrosslinked, middle of chain) | periplasm | 3.4.17.13 | CPMLCC_00534 | -
Murein L,D-carboxypeptidase (murein5p5p) (periplasm) | H2O + Two linked disacharide pentapeptide murein units (uncrosslinked, middle of chain) => D-Alanyl-D-alanine + Two linked disacharide pentapeptide and tripeptide murein units (uncrosslinked, middle of chain) | periplasm | 3.4.17.13 | CPMLCC_00534 | -
Murein D,D-carboxypeptidase (murein5p3p) (periplasm) | H2O + Two linked disacharide pentapeptide and tripeptide murein units (uncrosslinked, middle of chain) => D-Alanine + Two linked disacharide tetrapeptide and tripeptide murein units (uncrosslinked, middle of chain) | periplasm | 3.4.16.4 | CPMLCC_01092 or CPMLCC_01575 or CPMLCC_04252 | -
Murein polymerizing transglycosylase 2 (three linked units) | Two linked disacharide pentapeptide murein units (uncrosslinked, middle of chain) [periplasm] + Undecaprenyl-diphospho-N-acetylmuramoyl-(N-acetylglucosamine)-L-ala-D-glu-meso-2,6-diaminopimeloyl-D-ala-D-ala [cytosol] => H+ [cytosol] + Three linked disacharide pentapeptide murein units (uncrosslinked, middle of chain) [periplasm] + Undecaprenyl diphosphate [cytosol] | several | - | CPMLCC_03425 or CPMLCC_03656 or (CPMLCC_00074 and CPMLCC_03425) or (CPMLCC_00414 and CPMLCC_03425) or (CPMLCC_03425 and CPMLCC_03656) or (CPMLCC_00074 and CPMLCC_03034 and CPMLCC_03425) or (CPMLCC_00074 and CPMLCC_03425 and CPMLCC_03656) or (CPMLCC_00074 and CPMLCC_03425 and CPMLCC_03758) or (CPMLCC_00414 and CPMLCC_03425 and CPMLCC_03656) | -
Murein crosslinking transpeptidase 1A:(A2pm->D-ala) (periplasm) | Three linked disacharide pentapeptide murein units (uncrosslinked, middle of chain) => 2 D-Alanine + Three disacharide linked murein units (pentapeptide crosslinked tetrapeptide (A2pm->D-ala) tetrapeptide corsslinked tetrapeptide (A2pm->D-ala)) (middle of chain) | periplasm | - | CPMLCC_00413 or CPMLCC_03758 | -
Murein D,D-carboxypeptidase (murein5px4px4p) (periplasm) | H2O + Three disacharide linked murein units (pentapeptide crosslinked tetrapeptide (A2pm->D-ala) tetrapeptide corsslinked tetrapeptide (A2pm->D-ala)) (middle of chain) => D-Alanine + Three disacharide linked murein units (tetrapeptide crosslinked tetrapeptide (A2pm->D-ala) & tetrapeptide corsslinked tetrapeptide (A2pm->D-ala)) (middle of chain) | periplasm | 3.4.16.4 | CPMLCC_01092 or CPMLCC_01575 or CPMLCC_04252 | -

Subsystem: Murein Biosynthesis